One subsystem of MegaModel for ASV04297;seqs=595;samples=13 from 2 members (ModelSEED/MicrobiomeNotebooks), a genome-scale metabolic model of an organism or community that the file does not name: 15 reactions and 2 genes.
The model file names no subsystems; reactions are grouped by the subsystem or pathway that their identifiers have in BiGG, VMH, KEGG or MetaCyc, so a group may be only a fragment of its pathway.

1. Hydrolysis of L-alanyl-L-aspartate, EC 3.4.11.23
   L-alanyl-L-aspartate + H2O <=> L-alanine + L-aspartate  (cytosol)
   Genes: FC14_RS00840 or FC14_RS05790

2. Hydrolysis of L-alanyl-L-glutamine, EC 3.4.11.23
   L-alanyl-L-glutamine + H2O <=> L-glutamine + L-alanine  (cytosol)
   Genes: FC14_RS00840 or FC14_RS05790

3. Hydrolysis of L-alanyl-L-glutamate, EC 3.4.11.23
   L-alanyl-L-glutamate + H2O <=> L-alanine + L-glutamate  (cytosol)
   Genes: FC14_RS00840 or FC14_RS05790

4. Hydrolysis of L-alanylglycine, EC 3.4.11.23
   L-alanylglycine + H2O <=> Glycine + L-alanine  (cytosol)
   Genes: FC14_RS00840 or FC14_RS05790

5. Hydrolysis of L-alanyl-L-histidine, EC 3.4.11.23
   L-alanyl-L-histidine + H2O <=> L-histidine + L-alanine  (cytosol)
   Genes: FC14_RS00840 or FC14_RS05790

6. Hydrolysis of L-alanyl-L-leucine, EC 3.4.11.23
   L-alanyl-L-leucine + H2O <=> L-leucine + L-alanine  (cytosol)
   Genes: FC14_RS00840 or FC14_RS05790

7. Hydrolysis of L-alanyl-L-threonine, EC 3.4.11.23
   L-alanyl-L-threonine + H2O <=> L-threonine + L-alanine  (cytosol)
   Genes: FC14_RS00840 or FC14_RS05790

8. Hydrolysis of L-methionyl-L-alanine, EC 3.4.11.23
   L-methionyl-L-alanine + H2O <=> L-alanine + L-methionine  (cytosol)
   Genes: FC14_RS00840 or FC14_RS05790

9. Hydrolysis of Glycyl-L-methionine, EC 3.4.11.23
   Glycyl-L-methionine + H2O <=> Glycine + L-methionine  (cytosol)
   Genes: FC14_RS00840 or FC14_RS05790

10. Hydrolysis of Glycyl-L-asparagine, EC 3.4.11.23
   Glycyl-L-asparagine + H2O <=> L-asparagine + Glycine  (cytosol)
   Genes: FC14_RS00840 or FC14_RS05790

11. Hydrolysis of Glycyl-L-aspartate, EC 3.4.11.23
   Glycyl-L-aspartate + H2O <=> L-aspartate + Glycine  (cytosol)
   Genes: FC14_RS00840 or FC14_RS05790

12. Hydrolysis of Glycyl-L-glutamine, EC 3.4.11.23
   Glycyl-L-glutamine + H2O <=> L-glutamine + Glycine  (cytosol)
   Genes: FC14_RS00840 or FC14_RS05790

13. Hydrolysis of Glycyl-L-glutamate, EC 3.4.11.23
   Glycyl-L-glutamate + H2O <=> L-glutamate + Glycine  (cytosol)
   Genes: FC14_RS00840 or FC14_RS05790

14. Hydrolysis of Glycyl-L-tyrosine, EC 3.4.11.23
   Glycyl-L-tyrosine + H2O <=> L-tyrosine + Glycine  (cytosol)
   Genes: FC14_RS00840 or FC14_RS05790

15. Gly-Cys aminopeptidase
   Gly-Cys + H2O => L-cysteine + Glycine  (cytosol)
   Genes: FC14_RS00840 or FC14_RS05790

Subsystem: Peptide metabolism